AGORA2 Moraxella catarrhalis 103P14B1: Bile acid metabolism
Organism: Moraxella catarrhalis 103P14B1
4 reactions and 2 genes.
Reactions are grouped by the subsystem they have in other AGORA2 strains.

1. 7alpha,12alpha-dihydroxy-3-oxochol-4-enoate hydro-lyase (DHOCEHL)
   7alpha,12alpha-Dihydroxy-3-oxochol-4-enoate ⇌ H2O + 12alpha-Hydroxy-3-oxochola-4,6-dienoate  (cytoplasm)
   Genes: WP_036331374.1

2. Glycodeoxycholate hydrolysis by bile salt hydrolase (EC 3.5.1.24), periplasmatic (GDCABSHepp)
   Glycodeoxycholic Acid + H2O → deoxycholic acid + Glycine + H+  (periplasm)

3. rxn03289 (HC01459OR)
   3alpha,7alpha,12alpha,24-Tetrahydroxy-5beta-cholestanoyl-CoA + NAD+ ⇌ 3alpha,7alpha,12alpha-trihydroxy-24-oxo-5beta-cholestan-26-oyl-CoA(4-) + H+ + NADH  (cytoplasm)
   Genes: E9K_RS02100

4. Taurodeoxycholate hydrolysis by bile salt hydrolase (EC 3.5.1.24), periplasmatic (TDCABSHepp)
   H2O + Taurodeoxycholic acid → deoxycholic acid + Taurine  (periplasm)